One subsystem of AGORA2 Bacillus cereus AH676, a genome-scale metabolic model of Bacillus cereus AH676, version 2.01: 7 reactions and 14 genes.

- 2 S-Adenosyl-L-methionine + dTDP-3-amino-3,4,6-trideoxy-alpha-D-glucose <-> 2 S-Adenosyl-L-homocysteine + dTDP-alpha-D-desosamine + 2 H+ in the cytosol. S-adenosyl-L-methionine:dTDP-3-amino-3,4,6-trideoxy-alpha-D-glucopyranose 3-N,N-dimethyltransferase, encoded by WP_000444381.1 or BCERE0027_RS05880.
- S-Adenosyl-L-methionine + dTDP-4-oxo-2,6-dideoxy-L-mannose <-> S-Adenosyl-L-homocysteine + dTDP-3-methyl-4-oxo-2,6-dideoxy-L-glucose + H+ in the cytosol. S-adenosyl-L-methionine:dTDP-4-oxo-2,6-dideoxy-L-mannose methyltransferase, encoded by BCERE0027_RS05880 or WP_000444381.1.
- CDP-3,6-dideoxy-D-glucose <-> CDP-3,6-dideoxy-D-mannose in the cytosol. CDP-3,6-dideoxy-D-glucose 2-epimerase, encoded by WP_000140145.1 or BCERE0027_RS24355.
- ADP + D-Glucose 1-phosphate + H+ <-> ADP alpha-D-glucoside(2-) + phosphate in the cytosol. ADP:glucose-1-phosphate adenylyltransferase, encoded by WP_000029491.1.
- dTTP + D-Glucose 1-phosphate + H+ -> dTDP-glucose(2-) + Diphosphate in the cytosol. Glucose-1-Phosphate Thymidylyltransferase (EC 2.7.7.24), encoded by BCERE0027_RS05910 or WP_000676157.1.
- dTDP-glucose(2-) -> dTDP-4-dehydro-6-deoxy-alpha-D-glucose(2-) + H2O in the cytosol. DTDPglucose 4, 6-Dehydratase (EC 4.2.1.46), encoded by BCERE0027_RS11890 or BCERE0027_RS05920 or WP_001024171.1 or BCERE0027_RS02265 or WP_000689433.1.
- ATP + alpha-D-Ribose 5-phosphate <-> ADP + H+ + D-Ribose 1,5-bisphosphate in the cytosol. ATP:D-ribose-5-phosphate 1-phosphotransferase, encoded by WP_000280859.1 or BCERE0027_RS25035.

Subsystem: Nucleotide sugar metabolism